Transport reactions in an organism that the file does not name (part 26 of 34)
Subsystem of ecMouseGEM (ecModels, model), a genome-scale metabolic model of an organism that the file does not name. It holds 8332 reactions and 580 genes.

- 16-glucuronide-estriol [cytosol] + ATP [cytosol] + H2O [cytosol] + 5.2214e-06 prot_O35379 [cytosol] → 16-glucuronide-estriol [extracellular] + ADP [cytosol] + H+ [cytosol] + Pi [cytosol]. (No1), encoded by Abcc1.
- 5alpha-dihydrotestosterone-glucuronide [cytosol] → 5alpha-dihydrotestosterone-glucuronide [endoplasmic reticulum]. MA-R07989, no gene assigned.
- 5alpha-dihydrotestosterone-glucuronide [endoplasmic reticulum] → 5alpha-dihydrotestosterone-glucuronide [cytosol]. (reversible), no gene assigned.
- 5alpha-dihydrotestosterone-glucuronide [cytosol] + ATP [cytosol] + H2O [cytosol] + 5.2214e-06 prot_O35379 [cytosol] → 5alpha-dihydrotestosterone-glucuronide [extracellular] + ADP [cytosol] + H+ [cytosol] + Pi [cytosol]. (No1), encoded by Abcc1.
- D-glucurono-6,3-lactone [cytosol] → D-glucurono-6,3-lactone [endoplasmic reticulum]. MA-R08350, no gene assigned.
- D-glucurono-6,3-lactone [endoplasmic reticulum] → D-glucurono-6,3-lactone [cytosol]. (reversible), no gene assigned.
- D-glucurono-6,3-lactone [cytosol] → D-glucurono-6,3-lactone [mitochondria]. GLACtm, no gene assigned.
- D-glucurono-6,3-lactone [mitochondria] → D-glucurono-6,3-lactone [cytosol]. GLACtm (reversible), no gene assigned.
- carbamoyl-phosphate [cytosol] + Pi [cytosol] + PPi [cytosol] → carbamoyl-phosphate [endoplasmic reticulum] + Pi [endoplasmic reticulum] + PPi [endoplasmic reticulum]. MA-R08651, no gene assigned.
- carbamoyl-phosphate [endoplasmic reticulum] + Pi [endoplasmic reticulum] + PPi [endoplasmic reticulum] → carbamoyl-phosphate [cytosol] + Pi [cytosol] + PPi [cytosol]. (reversible), no gene assigned.
- 13-cis-retinoate [cytosol] → 13-cis-retinoate [endoplasmic reticulum]. MA-R08716, no gene assigned.
- sphinganine [cytosol] → sphinganine [endoplasmic reticulum]. MA-R08737, no gene assigned.
- sphinganine [endoplasmic reticulum] → sphinganine [cytosol]. (reversible), no gene assigned.
- sphinganine [cytosol] → sphinganine [nucleus]. Sphinganine Intracellular Transport, no gene assigned.
- sphinganine [nucleus] → sphinganine [cytosol]. Sphinganine Intracellular Transport (reversible), no gene assigned.
- sphinganine [cytosol] → sphinganine [Golgi apparatus]. Sphinganine Intracellular Transport, no gene assigned.
- sphinganine [Golgi apparatus] → sphinganine [cytosol]. Sphinganine Intracellular Transport (reversible), no gene assigned.
- sphinganine [cytosol] → sphinganine [extracellular]. Passive Diffusion into Extracellular Space (reversible), no gene assigned.
- sphinganine [extracellular] → sphinganine [cytosol]. Passive Diffusion into Extracellular Space, no gene assigned.
- testosterone glucuronide [cytosol] → testosterone glucuronide [endoplasmic reticulum]. MA-R08851, no gene assigned.
- testosterone glucuronide [endoplasmic reticulum] → testosterone glucuronide [cytosol]. (reversible), no gene assigned.
- ATP [cytosol] + H2O [cytosol] + testosterone glucuronide [cytosol] + 5.2214e-06 prot_O35379 [cytosol] → ADP [cytosol] + H+ [cytosol] + Pi [cytosol] + testosterone glucuronide [extracellular]. (No1), encoded by Abcc1.
- GSSG [endoplasmic reticulum] → GSSG [cytosol]. MA-R09628, no gene assigned.
- ATP [cytosol] + GSSG [cytosol] + H2O [cytosol] → ADP [cytosol] + GSSG [extracellular] + H+ [cytosol] + Pi [cytosol]. Oxidized Glutathione Irreversible Active Transport (Rbc), no gene assigned.
- GSSG [cytosol] → GSSG [endoplasmic reticulum]. (reversible), no gene assigned.
- ethanolamine-phosphate [endoplasmic reticulum] → ethanolamine-phosphate [cytosol]. MA-R09634, no gene assigned.
- ethanolamine-phosphate [cytosol] → ethanolamine-phosphate [endoplasmic reticulum]. (reversible), no gene assigned.
- ethanolamine-phosphate [cytosol] → ethanolamine-phosphate [extracellular]. Transport of Ethanolamine Phosphate (reversible), no gene assigned.
- ethanolamine-phosphate [extracellular] → ethanolamine-phosphate [cytosol]. Transport of Ethanolamine Phosphate, no gene assigned.
- provitamin D3 [endoplasmic reticulum] → provitamin D3 [cytosol]. Cholesterol Precursor Intracellular Transport, no gene assigned.
- ATP [cytosol] + H2O [cytosol] + provitamin D3 [cytosol] → ADP [cytosol] + H+ [cytosol] + Pi [cytosol] + provitamin D3 [extracellular]. Transport of Cholesta-5, 7-Dien-3Beta-Ol, Active Transport (EC 3.1.1.4), no gene assigned.
- provitamin D3 [extracellular] → provitamin D3 [cytosol]. Transport of Cholesta-5, 7-Dien-3Beta-Ol, Diffusion (reversible) (EC 3.1.1.4), no gene assigned.
- provitamin D3 [cytosol] → provitamin D3 [extracellular]. Transport of Cholesta-5, 7-Dien-3Beta-Ol, Diffusion (EC 3.1.1.4), no gene assigned.
- provitamin D3 [cytosol] → provitamin D3 [endoplasmic reticulum]. Cholesterol Precursor Intracellular Transport (reversible), no gene assigned.
- O-acetylcarnitine [cytosol] → O-acetylcarnitine [mitochondria]. O-Acetylcarnintine Transport into Mitochondria via Diffusion (EC 3.1.3.2), encoded by Slc25a20.
- O-acetylcarnitine [mitochondria] → O-acetylcarnitine [cytosol]. O-Acetylcarnintine Transport into Mitochondria via Diffusion (reversible) (EC 3.1.3.2), encoded by Slc25a20.
- Na+ [cytosol] + O-acetylcarnitine [cytosol] → Na+ [extracellular] + O-acetylcarnitine [extracellular]. Transport of O-Acetylcarnitine, encoded by Slc22a5.
- O-acetylcarnitine [extracellular] → O-acetylcarnitine [cytosol]. Transport of Acetyl Carnitine, no gene assigned.
- O-acetylcarnitine [cytosol] → O-acetylcarnitine [peroxisome]. Transport of Acetylcarnitine from Peroxisomes to Cytosol (reversible), encoded by Slc25a20.
- O-acetylcarnitine [peroxisome] → O-acetylcarnitine [cytosol]. Transport of Acetylcarnitine from Peroxisomes to Cytosol, encoded by Slc25a20.
- O-acetylcarnitine [cytosol] → O-acetylcarnitine [extracellular]. Transport of Acetyl Carnitine (reversible), no gene assigned.
- Na+ [extracellular] + O-acetylcarnitine [extracellular] → Na+ [cytosol] + O-acetylcarnitine [cytosol]. Transport of O-Acetylcarnitine (reversible), encoded by Slc22a5.
- (7Z,10Z,13Z,16Z)-docosatetraenoyl-CoA [cytosol] → (7Z,10Z,13Z,16Z)-docosatetraenoyl-CoA [peroxisome]. Fatty Acid Intracellular Transport, no gene assigned.
- (7Z,10Z,13Z,16Z)-docosatetraenoyl-CoA [peroxisome] → (7Z,10Z,13Z,16Z)-docosatetraenoyl-CoA [cytosol]. Fatty Acid Intracellular Transport (reversible), no gene assigned.
- benzoate [extracellular] → benzoate [cytosol]. Benzoate Transport (Diffusion) (EC 3.5.1.6), no gene assigned.
- benzoate [cytosol] → benzoate [endoplasmic reticulum]. Benzene Transporter, Endoplasmic Reticulum, no gene assigned.
- benzoate [endoplasmic reticulum] → benzoate [cytosol]. Benzene Transporter, Endoplasmic Reticulum (reversible), no gene assigned.
- benzoate [cytosol] → benzoate [mitochondria]. Intracellular Transport of Benzoate, no gene assigned.
- benzoate [mitochondria] → benzoate [cytosol]. Intracellular Transport of Benzoate (reversible), no gene assigned.
- benzoate [cytosol] → benzoate [extracellular]. Benzoate Transport (Diffusion) (reversible) (EC 3.5.1.6), no gene assigned.
- CDP-diacylglycerol-LD-PI pool [cytosol] → CDP-diacylglycerol-LD-PI pool [mitochondria]. Intracellular Transport (EC 1.1.1.197), no gene assigned.
- CDP-diacylglycerol-LD-PI pool [mitochondria] → CDP-diacylglycerol-LD-PI pool [cytosol]. Intracellular Transport (reversible) (EC 1.1.1.197), no gene assigned.
- (7Z,10Z,13Z,16Z,19Z)-docosapentaenoyl-CoA [cytosol] → (7Z,10Z,13Z,16Z,19Z)-docosapentaenoyl-CoA [peroxisome]. Fatty Acid Intracellular Transport, no gene assigned.
- (7Z,10Z,13Z,16Z,19Z)-docosapentaenoyl-CoA [peroxisome] → (7Z,10Z,13Z,16Z,19Z)-docosapentaenoyl-CoA [cytosol]. Fatty Acid Intracellular Transport (reversible), no gene assigned.
- ceramide-1P pool [cytosol] → ceramide-1P pool [extracellular]. Crmp Hs Transport (EC 2.7.7.15), no gene assigned.
- ceramide-1P pool [extracellular] → ceramide-1P pool [cytosol]. Crmp Hs Transport (reversible) (EC 2.7.7.15), no gene assigned.
- 4,8-dimethylnonanoylcarnitine [peroxisome] → 4,8-dimethylnonanoylcarnitine [mitochondria]. Carnitine Transport Peroxisome to Mitochondria, no gene assigned.
- 4,8-dimethylnonanoylcarnitine [mitochondria] → 4,8-dimethylnonanoylcarnitine [peroxisome]. Carnitine Transport Peroxisome to Mitochondria (reversible), no gene assigned.
- 4,8-dimethylnonanoylcarnitine [peroxisome] → 4,8-dimethylnonanoylcarnitine [cytosol]. Transport of Dimethylnonanoylcarnitine from Peroxisomes to Cytosol, encoded by Slc25a20.
- 4,8-dimethylnonanoylcarnitine [cytosol] → 4,8-dimethylnonanoylcarnitine [peroxisome]. Transport of Dimethylnonanoylcarnitine from Peroxisomes to Cytosol (reversible), encoded by Slc25a20.
- farnesyl-PP [peroxisome] → farnesyl-PP [cytosol]. Lipid, Flip-Flop Intracellular Transport (EC 6.3.2.17), no gene assigned.
- farnesyl-PP [cytosol] → farnesyl-PP [endoplasmic reticulum]. Transport of Farnesyl Diphosphate into the Endoplasmic Reticulum, no gene assigned.
- farnesyl-PP [endoplasmic reticulum] → farnesyl-PP [peroxisome]. Lipid, Flip-Flop Intracellular Transport (reversible) (EC 6.3.2.17), no gene assigned.
- farnesyl-PP [peroxisome] → farnesyl-PP [endoplasmic reticulum]. Lipid, Flip-Flop Intracellular Transport (EC 6.3.2.17), no gene assigned.
- farnesyl-PP [endoplasmic reticulum] → farnesyl-PP [cytosol]. Transport of Farnesyl Diphosphate into the Endoplasmic Reticulum (reversible), no gene assigned.
- farnesyl-PP [cytosol] → farnesyl-PP [peroxisome]. Lipid, Flip-Flop Intracellular Transport (reversible) (EC 6.3.2.17), no gene assigned.
- Ley Glycolipid [extracellular] → Ley Glycolipid [cytosol]. Blood Group Intracellular Transport, no gene assigned.
- Ley Glycolipid [cytosol] → Ley Glycolipid [extracellular]. Blood Group Intracellular Transport (reversible), no gene assigned.
- Ley Glycolipid [cytosol] → Ley Glycolipid [Golgi apparatus]. Blood Group Intracellular Transport (reversible), no gene assigned.
- Ley Glycolipid [Golgi apparatus] → Ley Glycolipid [cytosol]. Blood Group Intracellular Transport, no gene assigned.
- Leb Glycolipid [extracellular] → Leb Glycolipid [cytosol]. Blood Group Intracellular Transport, no gene assigned.
- Leb Glycolipid [cytosol] → Leb Glycolipid [extracellular]. Blood Group Intracellular Transport (reversible), no gene assigned.
- Leb Glycolipid [cytosol] → Leb Glycolipid [Golgi apparatus]. Blood Group Intracellular Transport (reversible) (EC 3.2.1.51), no gene assigned.
- Leb Glycolipid [Golgi apparatus] → Leb Glycolipid [cytosol]. Blood Group Intracellular Transport (EC 3.2.1.51), no gene assigned.
- (2E)-hexadecenoyl-CoA [cytosol] → (2E)-hexadecenoyl-CoA [peroxisome]. Transport of Trans-Hexadec-2-Enoyl Coenzyme A, no gene assigned.
- (2E)-hexadecenoyl-CoA [peroxisome] → (2E)-hexadecenoyl-CoA [cytosol]. Transport of Trans-Hexadec-2-Enoyl Coenzyme A (reversible), no gene assigned.
- 1-acylglycerol-3P pool [extracellular] → 1-acylglycerol-3P pool [cytosol]. Monoacylglycerol 2 Transport (EC 1.2.1.5), no gene assigned.
- 1-acylglycerol-3P pool [cytosol] → 1-acylglycerol-3P pool [extracellular]. Monoacylglycerol 2 Transport (reversible) (EC 1.2.1.5), no gene assigned.
- 4-oxo-13-cis-retinoate [cytosol] → 4-oxo-13-cis-retinoate [nucleus]. 4-Oxo-Retinoic Acid Transport, Nuclear, no gene assigned.
- 4-oxo-13-cis-retinoate [nucleus] → 4-oxo-13-cis-retinoate [cytosol]. 4-Oxo-Retinoic Acid Transport, Nuclear (reversible), no gene assigned.
- 13-cis-oxo-retinoate [cytosol] → 13-cis-oxo-retinoate [nucleus]. 13-Cis-4-Oxo-Retinoic Acid Transport, Nuclear, no gene assigned.
- 13-cis-oxo-retinoate [nucleus] → 13-cis-oxo-retinoate [cytosol]. 13-Cis-4-Oxo-Retinoic Acid Transport, Nuclear (reversible), no gene assigned.
- phosphatidate-LD-TAG pool [cytosol] → phosphatidate-LD-TAG pool [endoplasmic reticulum]. Phosphatidate Scramblase, no gene assigned.
- phosphatidate-LD-TAG pool [endoplasmic reticulum] → phosphatidate-LD-TAG pool [cytosol]. Phosphatidate Scramblase (reversible), no gene assigned.
- phosphatidate-LD-TAG pool [cytosol] → phosphatidate-LD-TAG pool [Golgi apparatus]. Phosphatidate Scramblase, no gene assigned.
- phosphatidate-LD-TAG pool [Golgi apparatus] → phosphatidate-LD-TAG pool [cytosol]. Phosphatidate Scramblase (reversible), no gene assigned.
- phosphatidate-LD-TAG pool [cytosol] → phosphatidate-LD-TAG pool [nucleus]. Phosphatidate Transport, Nuclear, no gene assigned.
- phosphatidate-LD-TAG pool [nucleus] → phosphatidate-LD-TAG pool [cytosol]. Phosphatidate Transport, Nuclear (reversible), no gene assigned.
- phosphatidate-LD-TAG pool [cytosol] → phosphatidate-LD-TAG pool [mitochondria]. Transport of Phosphatidate, Mitochondrial (EC 3.2.1.18), no gene assigned.
- phosphatidate-LD-TAG pool [mitochondria] → phosphatidate-LD-TAG pool [cytosol]. Transport of Phosphatidate, Mitochondrial (reversible) (EC 3.2.1.18), no gene assigned.
- PG-CL pool [extracellular] → PG-CL pool [cytosol]. Phosphatidylglycerol Transport (EC 3.1.3.18), no gene assigned.
- ATP [cytosol] + H2O [cytosol] + PG-CL pool [cytosol] → ADP [cytosol] + H+ [cytosol] + Pi [cytosol] + PG-CL pool [extracellular]. Phosphatidylglycerol Transport by ABCa3, encoded by Abca3.
- PG-CL pool [cytosol] → PG-CL pool [extracellular]. Phosphatidylglycerol Transport (reversible) (EC 3.1.3.18), no gene assigned.
- PG-CL pool [cytosol] → PG-CL pool [mitochondria]. Transport of Phosphatidylglycerol, Endoplasmatic Reticulum (reversible), no gene assigned.
- PG-CL pool [mitochondria] → PG-CL pool [cytosol]. Transport of Phosphatidylglycerol, Endoplasmatic Reticulum, no gene assigned.
- Phytanate [extracellular] → Phytanate [cytosol]. Fatty Acid Transport via Diffusion (EC 1.14.99.1), no gene assigned.
- Phytanate [cytosol] → Phytanate [extracellular]. Fatty Acid Transport via Diffusion (reversible) (EC 1.14.99.1), no gene assigned.
- 2(S)-pristanal [peroxisome] → 2(S)-pristanal [cytosol]. Transport of Pristanal, Peroxisomal, no gene assigned.
- 2(S)-pristanal [cytosol] → 2(S)-pristanal [peroxisome]. Transport of Pristanal, Peroxisomal (reversible), no gene assigned.
- Pristanoyl Coenzyme A [peroxisome] → Pristanoyl Coenzyme A [cytosol]. Transport of Pristanoyl Coenzyme A, Peroxisomal, no gene assigned.
- ATP [cytosol] + H2O [cytosol] + Pristanoyl Coenzyme A [cytosol] → ADP [cytosol] + H+ [cytosol] + Pi [cytosol] + Pristanoyl Coenzyme A [peroxisome]. Transport of Pristanoylcoa from Cytosol to Peroxisomes., encoded by Abcd3.
- Pristanoyl Coenzyme A [cytosol] → Pristanoyl Coenzyme A [peroxisome]. Transport of Pristanoyl Coenzyme A, Peroxisomal (reversible), no gene assigned.
- pristanic acid [peroxisome] → pristanic acid [cytosol]. Transport of Pristanic Acid, Peroxisomal (EC 1.13.11.27), no gene assigned.
- ATP [cytosol] + H2O [cytosol] + pristanic acid [cytosol] → ADP [cytosol] + H+ [cytosol] + Pi [cytosol] + pristanic acid [extracellular]. Transport (ATP-Dependent) into Extracellular Space, no gene assigned.
- pristanic acid [cytosol] → pristanic acid [peroxisome]. Transport of Pristanic Acid, Peroxisomal (reversible) (EC 1.13.11.27), no gene assigned.
- pyridoxamine-phosphate [cytosol] → pyridoxamine-phosphate [mitochondria]. Pyridoxamine 5'-Phosphate Transport via Diffusion, Mitochondrial, no gene assigned.
- pyridoxamine-phosphate [mitochondria] → pyridoxamine-phosphate [cytosol]. Pyridoxamine 5'-Phosphate Transport via Diffusion, Mitochondrial (reversible), no gene assigned.
- 13-cis-retinoate [cytosol] → 13-cis-retinoate [nucleus]. 13-Cis-Retinoic Acid Transport, Nuclear (EC 2.4.2.2), no gene assigned.
- 13-cis-retinoate [nucleus] → 13-cis-retinoate [cytosol]. 13-Cis-Retinoic Acid Transport, Nuclear (reversible) (EC 2.4.2.2), no gene assigned.
- 13-cis-retinoate [cytosol] → 13-cis-retinoate [extracellular]. Transport of 13-Cis-Retinoate, no gene assigned.
- 13-cis-retinoate [extracellular] → 13-cis-retinoate [cytosol]. Transport of 13-Cis-Retinoate (reversible), no gene assigned.
- Protein-Linked Serine Or Threonine Residue (O-Glycosylation Site) [Golgi apparatus] → Protein-Linked Serine Or Threonine Residue (O-Glycosylation Site) [lysosome]. Ser/Thr Transport (from Golgi to Lysosome), no gene assigned.
- Protein-Linked Serine Or Threonine Residue (O-Glycosylation Site) [lysosome] → Protein-Linked Serine Or Threonine Residue (O-Glycosylation Site) [Golgi apparatus]. Ser/Thr Transport (from Golgi to Lysosome) (reversible), no gene assigned.
- (5Z,8Z,11Z,14Z,17Z)-eicosapentaenoyl-CoA [cytosol] → (5Z,8Z,11Z,14Z,17Z)-eicosapentaenoyl-CoA [peroxisome]. Fatty Acid Intracellular Transport, no gene assigned.
- (5Z,8Z,11Z,14Z,17Z)-eicosapentaenoyl-CoA [peroxisome] → (5Z,8Z,11Z,14Z,17Z)-eicosapentaenoyl-CoA [cytosol]. Fatty Acid Intracellular Transport (reversible), no gene assigned.
- 26-hydroxycholesterol [endoplasmic reticulum] → 26-hydroxycholesterol [mitochondria]. 27 Hydroxy Cholesterol Transport, no gene assigned.
- 26-hydroxycholesterol [mitochondria] → 26-hydroxycholesterol [cytosol]. Transport of 26-Hydroxycholesterol, Intracellular, no gene assigned.
- 26-hydroxycholesterol [cytosol] → 26-hydroxycholesterol [extracellular]. Transport of 26-Hydroxycholesterol, Extracellular Space, within Lipoproteins, no gene assigned.
- 26-hydroxycholesterol [cytosol] → 26-hydroxycholesterol [mitochondria]. Transport of 26-Hydroxycholesterol, Intracellular (reversible), no gene assigned.
- 26-hydroxycholesterol [mitochondria] → 26-hydroxycholesterol [endoplasmic reticulum]. 27 Hydroxy Cholesterol Transport (reversible), no gene assigned.
- Cholesterol Ester [extracellular] → Cholesterol Ester [cytosol]. Cholesterol Ester Transporter, no gene assigned.
- Cholesterol Ester [cytosol] → Cholesterol Ester [extracellular]. Cholesterol Ester Transporter (reversible), no gene assigned.
- cholest-5-ene-3beta,7alpha,24(S)-triol [endoplasmic reticulum] → cholest-5-ene-3beta,7alpha,24(S)-triol [cytosol]. 24 Trihydroxy Cholesterol Transport (EC 6.2.1.7), no gene assigned.
- cholest-5-ene-3beta,7alpha,24(S)-triol [cytosol] → cholest-5-ene-3beta,7alpha,24(S)-triol [extracellular]. 24 Trihydroxy Cholesterol Transport (EC 6.2.1.7), no gene assigned.
- cholest-5-ene-3beta,7alpha,24(S)-triol [extracellular] → cholest-5-ene-3beta,7alpha,24(S)-triol [cytosol]. 24 Trihydroxy Cholesterol Transport (reversible) (EC 6.2.1.7), no gene assigned.
- cholest-5-ene-3beta,7alpha,24(S)-triol [cytosol] → cholest-5-ene-3beta,7alpha,24(S)-triol [endoplasmic reticulum]. 24 Trihydroxy Cholesterol Transport (reversible) (EC 6.2.1.7), no gene assigned.
- cholest-5-ene-3beta,7alpha,25-triol [endoplasmic reticulum] → cholest-5-ene-3beta,7alpha,25-triol [cytosol]. 25 Trihydroxy Cholesterol Transport (EC 6.2.1.7), no gene assigned.
- cholest-5-ene-3beta,7alpha,25-triol [cytosol] → cholest-5-ene-3beta,7alpha,25-triol [extracellular]. 25 Trihydroxy Cholesterol Transport (EC 6.2.1.7), no gene assigned.
- cholest-5-ene-3beta,7alpha,25-triol [extracellular] → cholest-5-ene-3beta,7alpha,25-triol [cytosol]. 25 Trihydroxy Cholesterol Transport (reversible) (EC 6.2.1.7), no gene assigned.
- cholest-5-ene-3beta,7alpha,25-triol [cytosol] → cholest-5-ene-3beta,7alpha,25-triol [endoplasmic reticulum]. 25 Trihydroxy Cholesterol Transport (reversible) (EC 6.2.1.7), no gene assigned.
- cholest-5-ene-3beta,7alpha,27-triol [endoplasmic reticulum] → cholest-5-ene-3beta,7alpha,27-triol [cytosol]. 27 Trihydroxy Cholesterol Transport, no gene assigned.
- cholest-5-ene-3beta,7alpha,27-triol [cytosol] → cholest-5-ene-3beta,7alpha,27-triol [extracellular]. 27 Trihydroxy Cholesterol Transport, no gene assigned.
- cholest-5-ene-3beta,7alpha,27-triol [extracellular] → cholest-5-ene-3beta,7alpha,27-triol [cytosol]. 27 Trihydroxy Cholesterol Transport (reversible), no gene assigned.
- cholest-5-ene-3beta,7alpha,27-triol [cytosol] → cholest-5-ene-3beta,7alpha,27-triol [endoplasmic reticulum]. 27 Trihydroxy Cholesterol Transport (reversible), no gene assigned.
- 25(R)THCA-CoA [endoplasmic reticulum] + ATP [endoplasmic reticulum] + H2O [endoplasmic reticulum] → 25(R)THCA-CoA [peroxisome] + ADP [endoplasmic reticulum] + H+ [endoplasmic reticulum] + Pi [endoplasmic reticulum]. Postulated Transport Reaction, no gene assigned.
- 25(R)THCA-CoA [peroxisome] + 2.9394e-05 prot_O88962 [cytosol] → 25(R)THCA-CoA [cytosol]. (reversible) (No1), encoded by Cyp8b1.
- 25(R)THCA-CoA [cytosol] + 2.9394e-05 prot_O88962 [cytosol] → 25(R)THCA-CoA [peroxisome]. (No1), encoded by Cyp8b1.
- 25(R)THCA-CoA [cytosol] + 2.9394e-05 prot_O88962 [cytosol] → 25(R)THCA-CoA [mitochondria]. (No1), encoded by Cyp8b1.
- 25(R)THCA-CoA [mitochondria] + 2.9394e-05 prot_O88962 [cytosol] → 25(R)THCA-CoA [cytosol]. (reversible) (No1), encoded by Cyp8b1.
- 25(R)THCA-CoA [cytosol] + 2.9394e-05 prot_O88962 [cytosol] → 25(R)THCA-CoA [endoplasmic reticulum]. (No1), encoded by Cyp8b1.
- 25(R)THCA-CoA [endoplasmic reticulum] + 2.9394e-05 prot_O88962 [cytosol] → 25(R)THCA-CoA [cytosol]. (reversible) (No1), encoded by Cyp8b1.
- 3alpha,7alpha-dihydroxy-5beta-cholest-24-enoyl-CoA [mitochondria] → 3alpha,7alpha-dihydroxy-5beta-cholest-24-enoyl-CoA [cytosol]. Postulated Transport Reaction, no gene assigned.
- 3alpha,7alpha-dihydroxy-5beta-cholest-24-enoyl-CoA [cytosol] → 3alpha,7alpha-dihydroxy-5beta-cholest-24-enoyl-CoA [mitochondria]. Postulated Transport Reaction (reversible), no gene assigned.
- palmitoleoyl-CoA [cytosol] → palmitoleoyl-CoA [mitochondria]. Postulated Transport Reaction (EC 2.3.1.86), no gene assigned.
- palmitoleoyl-CoA [mitochondria] → palmitoleoyl-CoA [cytosol]. Postulated Transport Reaction (reversible) (EC 2.3.1.86), no gene assigned.
- gamma-linolenoyl-CoA [cytosol] → gamma-linolenoyl-CoA [endoplasmic reticulum]. Utilized Transport, no gene assigned.
- gamma-linolenoyl-CoA [endoplasmic reticulum] → gamma-linolenoyl-CoA [cytosol]. Utilized Transport (reversible), no gene assigned.
- dihomo-gamma-linolenoyl-CoA [cytosol] → dihomo-gamma-linolenoyl-CoA [endoplasmic reticulum]. Utilized Transport, no gene assigned.
- dihomo-gamma-linolenoyl-CoA [endoplasmic reticulum] → dihomo-gamma-linolenoyl-CoA [cytosol]. Utilized Transport (reversible), no gene assigned.
- ATP [cytosol] + H2O [cytosol] + phytanoyl-CoA [cytosol] → ADP [cytosol] + H+ [cytosol] + phytanoyl-CoA [peroxisome] + Pi [cytosol]. Transport of Phytanoylcoa from Cytosol to Peroxisomes., encoded by Abcd3.
- phytanoyl-CoA [peroxisome] + 1.8769e-05 prot_P32020 [cytosol] → phytanoyl-CoA [cytosol]. (reversible) (No1), encoded by Scp2.
- phytanoyl-CoA [cytosol] + 1.8769e-05 prot_P32020 [cytosol] → phytanoyl-CoA [peroxisome]. (No1), encoded by Scp2.
- cobamide-coenzyme [cytosol] → cobamide-coenzyme [extracellular]. Release of B12 by SIMPle Diffusion, no gene assigned.
- cobamide-coenzyme [extracellular] → cobamide-coenzyme [cytosol]. Transport of Adenosylcobalamin into the Intestine, encoded by Amn and Cblif and Cubn.
- D-3-amino-isobutanoate [cytosol] → D-3-amino-isobutanoate [mitochondria]. Transport of 3Aib_D into Mitochondria, no gene assigned.
- D-3-amino-isobutanoate [mitochondria] → D-3-amino-isobutanoate [cytosol]. Transport of 3Aib_D into Mitochondria (reversible), no gene assigned.
- ATP + H+ + phosphopantetheine → PPi + dephospho-CoA in the extracellular. Phosphopantetheine Adenylyltransferase, Extracellular, no gene assigned.
- PPi + dephospho-CoA → ATP + H+ + phosphopantetheine in the extracellular. Phosphopantetheine Adenylyltransferase, Extracellular (reversible), no gene assigned.
- S-Sulfo-L-Cysteine [cytosol] → S-Sulfo-L-Cysteine [extracellular]. Secretion of Sulfocysteine into Extracellular Space, no gene assigned.
- S-Sulfo-L-Cysteine [extracellular] → S-Sulfo-L-Cysteine [cytosol]. Secretion of Sulfocysteine into Extracellular Space (reversible), no gene assigned.
- 2-oxo-3-methylvalerate [extracellular] → 2-oxo-3-methylvalerate [cytosol]. Transport of 3-Methyl-2-Oxopentanoate, no gene assigned.
- 2-oxo-3-methylvalerate [cytosol] → 2-oxo-3-methylvalerate [extracellular]. Transport of 3-Methyl-2-Oxopentanoate (reversible), no gene assigned.
- 4-methyl-2-oxopentanoate [extracellular] → 4-methyl-2-oxopentanoate [cytosol]. Transport of 4-Methyl-2-Oxopentanoate, no gene assigned.
- 4-methyl-2-oxopentanoate [cytosol] → 4-methyl-2-oxopentanoate [extracellular]. Transport of 4-Methyl-2-Oxopentanoate (reversible), no gene assigned.
- 5-methylthioadenosine [extracellular] → 5-methylthioadenosine [cytosol]. Transport of 5-S-Methyl-5-Thioadenosine, no gene assigned.
- 5-methylthioadenosine [cytosol] → 5-methylthioadenosine [extracellular]. Transport of 5-S-Methyl-5-Thioadenosine (reversible), no gene assigned.
- 2 Na+ [extracellular] + 5-oxoproline [extracellular] → 5-oxoproline [cytosol] + 2 Na+ [cytosol]. Transport of 5-Oxoprolinate, no gene assigned.
- 5-oxoproline [cytosol] + 2 Na+ [cytosol] → 2 Na+ [extracellular] + 5-oxoproline [extracellular]. Transport of 5-Oxoprolinate (reversible), no gene assigned.
- AICAR [extracellular] → AICAR [cytosol]. Transport of 5-Amino-1- (5-Phospho-D-Ribosyl)Imidazole-4-Carboxamide (EC 1.1.1.44), no gene assigned.
- AICAR [cytosol] → AICAR [extracellular]. Transport of 5-Amino-1- (5-Phospho-D-Ribosyl)Imidazole-4-Carboxamide (reversible) (EC 1.1.1.44), no gene assigned.
- anthranilate [extracellular] → anthranilate [cytosol]. Transport of Anthranilate, no gene assigned.
- anthranilate [cytosol] → anthranilate [extracellular]. Transport of Anthranilate (reversible), no gene assigned.
- N-carbamoyl-L-aspartate [extracellular] → N-carbamoyl-L-aspartate [cytosol]. Transport of N-Carbamoyl-L-Aspartate, no gene assigned.
- N-carbamoyl-L-aspartate [cytosol] → N-carbamoyl-L-aspartate [extracellular]. Transport of N-Carbamoyl-L-Aspartate (reversible), no gene assigned.
- Na+ [extracellular] + glyceraldehyde [extracellular] → glyceraldehyde [cytosol] + Na+ [cytosol]. Transport of Glyceraldehyde, no gene assigned.
- glyceraldehyde [cytosol] + Na+ [cytosol] → Na+ [extracellular] + glyceraldehyde [extracellular]. Transport of Glyceraldehyde (reversible), no gene assigned.
- 3-hydroxyanthranilate [extracellular] → 3-hydroxyanthranilate [cytosol]. Transport of 3-Hydroxyanthranilate, no gene assigned.
- 3-hydroxyanthranilate [cytosol] → 3-hydroxyanthranilate [extracellular]. Transport of 3-Hydroxyanthranilate (reversible), no gene assigned.
- 2-phospho-D-glycerate [extracellular] → 2-phospho-D-glycerate [cytosol]. Transport of 2-Phospho-D-Glycerate, no gene assigned.
- 2-phospho-D-glycerate [cytosol] → 2-phospho-D-glycerate [extracellular]. Transport of 2-Phospho-D-Glycerate (reversible), no gene assigned.
- sn-glycerol-3-PC [extracellular] → sn-glycerol-3-PC [cytosol]. Transport of Glycerophosphocholine, no gene assigned.
- sn-glycerol-3-PC [cytosol] → sn-glycerol-3-PC [extracellular]. Transport of Glycerophosphocholine (reversible), no gene assigned.
- xanthosine-5-phosphate [extracellular] → xanthosine-5-phosphate [cytosol]. Transport of XMP, no gene assigned.
- xanthosine-5-phosphate [cytosol] → xanthosine-5-phosphate [extracellular]. Transport of XMP (reversible), no gene assigned.
- xanthosine [extracellular] → xanthosine [cytosol]. Transport of Xanthosine, no gene assigned.
- xanthosine [cytosol] → xanthosine [extracellular]. Transport of Xanthosine (reversible), no gene assigned.
- IMP [extracellular] → IMP [cytosol]. Transport of IMP, no gene assigned.
- IMP [cytosol] → IMP [extracellular]. Transport of IMP (reversible), no gene assigned.
- orotidine-5-phosphate [extracellular] → orotidine-5-phosphate [cytosol]. Transport of Orotidylic Acid, no gene assigned.
- orotidine-5-phosphate [cytosol] → orotidine-5-phosphate [extracellular]. Transport of Orotidylic Acid (reversible), no gene assigned.
- Na+ [cytosol] + O-propanoylcarnitine [cytosol] → Na+ [extracellular] + O-propanoylcarnitine [extracellular]. Transport of O-Propanoylcarnitine, encoded by Slc22a5.
- O-propanoylcarnitine [extracellular] → O-propanoylcarnitine [cytosol]. Transport of O-Propanoylcarnitine, no gene assigned.
- O-propanoylcarnitine [cytosol] → O-propanoylcarnitine [extracellular]. Transport of O-Propanoylcarnitine, Sodium Symport, no gene assigned.
- O-propanoylcarnitine [extracellular] → O-propanoylcarnitine [cytosol]. Transport of O-Propanoylcarnitine, Sodium Symport (reversible), no gene assigned.
- O-propanoylcarnitine [cytosol] → O-propanoylcarnitine [extracellular]. Transport of O-Propanoylcarnitine (reversible), no gene assigned.
- (6Z,9Z)-octadecadienoylcarnitine [cytosol] + Na+ [cytosol] → Na+ [extracellular] + (6Z,9Z)-octadecadienoylcarnitine [extracellular]. Transport of 6Z,9Z-Octadecadienoylcarnitine, encoded by Slc22a5.
- (6Z,9Z)-octadecadienoylcarnitine [extracellular] → (6Z,9Z)-octadecadienoylcarnitine [cytosol]. Transport of 6Z,9Z-Octadecadienoylcarnitine, no gene assigned.
- (6Z,9Z)-octadecadienoylcarnitine [cytosol] → (6Z,9Z)-octadecadienoylcarnitine [extracellular]. Transport of 6Z,9Z-Octadecadienoylcarnitine (reversible), no gene assigned.
- Na+ [cytosol] + octadecenoylcarnitine(5) [cytosol] → Na+ [extracellular] + octadecenoylcarnitine(5) [extracellular]. Transport of L-Oleoylcarnitine, encoded by Slc22a5.
- octadecenoylcarnitine(5) [extracellular] → octadecenoylcarnitine(5) [cytosol]. Transport of L-Oleoylcarnitine, no gene assigned.
- octadecenoylcarnitine(5) [cytosol] → octadecenoylcarnitine(5) [extracellular]. Transport of L-Oleoylcarnitine (reversible), no gene assigned.
- Na+ [cytosol] + stearoylcarnitine [cytosol] → Na+ [extracellular] + stearoylcarnitine [extracellular]. Transport of O-Octadecanoyl-R-Carnitine, encoded by Slc22a5.
- stearoylcarnitine [extracellular] → stearoylcarnitine [cytosol]. Transport of O-Octadecanoyl-R-Carnitine, no gene assigned.
- stearoylcarnitine [cytosol] → stearoylcarnitine [extracellular]. Transport of O-Octadecanoyl-R-Carnitine (reversible), no gene assigned.
- Na+ [cytosol] + palmitoleoyl-carnitine [cytosol] → Na+ [extracellular] + palmitoleoyl-carnitine [extracellular]. Transport of Palmitoleoyl-Carnitine, encoded by Slc22a5.
- palmitoleoyl-carnitine [extracellular] → palmitoleoyl-carnitine [cytosol]. Transport of Palmitoleoyl-Carnitine, no gene assigned.
- palmitoleoyl-carnitine [cytosol] → palmitoleoyl-carnitine [extracellular]. Transport of Palmitoleoyl-Carnitine (reversible), no gene assigned.
- azelaic acid [cytosol] → azelaic acid [extracellular]. Transport of Azelaic Acid (C08261, Azelate), Extracellular, no gene assigned.
- azelaic acid [extracellular] → azelaic acid [cytosol]. Transport of Azelaic Acid (C08261, Azelate), Extracellular (reversible), no gene assigned.
- hippurate [cytosol] → hippurate [extracellular]. Transport of Hippurate (Benzoylglycine), Extracellular, no gene assigned.
- hippurate [extracellular] → hippurate [cytosol]. Transport of Hippurate (Benzoylglycine), Extracellular (reversible), no gene assigned.
- hippurate [cytosol] → hippurate [mitochondria]. Intracellular Transport for Benzoyl-Glycine (reversible), no gene assigned.
- hippurate [mitochondria] → hippurate [cytosol]. Intracellular Transport for Benzoyl-Glycine, no gene assigned.
- (9E)-octadecenoylcarnitine [cytosol] + Na+ [cytosol] → Na+ [extracellular] + (9E)-octadecenoylcarnitine [extracellular]. Transport of Elaidic Carnitine, Sodium Symport (EC 3.1.1.4), no gene assigned.
- (9E)-octadecenoylcarnitine [extracellular] → (9E)-octadecenoylcarnitine [cytosol]. Transport of Elaidic Carnitine, no gene assigned.
- (9E)-octadecenoylcarnitine [cytosol] → (9E)-octadecenoylcarnitine [extracellular]. Transport of Elaidic Carnitine by Diffusion, no gene assigned.
- Na+ [extracellular] + (9E)-octadecenoylcarnitine [extracellular] → (9E)-octadecenoylcarnitine [cytosol] + Na+ [cytosol]. Transport of Elaidic Carnitine, Sodium Symport (reversible) (EC 3.1.1.4), no gene assigned.
- (9E)-octadecenoylcarnitine [cytosol] → (9E)-octadecenoylcarnitine [extracellular]. Transport of Elaidic Carnitine (reversible), no gene assigned.
- (9E)-octadecenoylcarnitine [extracellular] → (9E)-octadecenoylcarnitine [cytosol]. Transport of Elaidic Carnitine by Diffusion (reversible), no gene assigned.
- H+ [cytosol] + Phenyllactate [cytosol] → H+ [extracellular] + Phenyllactate [extracellular]. Transport of Phenyl Lactate (EC 3.1.1.4), no gene assigned.
- H+ [extracellular] + Phenyllactate [extracellular] → H+ [cytosol] + Phenyllactate [cytosol]. Transport of Phenyl Lactate (reversible) (EC 3.1.1.4), no gene assigned.
- Na+ [cytosol] + tetradecenoylcarnitine(5) [cytosol] → Na+ [extracellular] + tetradecenoylcarnitine(5) [extracellular]. Transport of Tetradecanoyl Carnitine, Sodium Symport (EC 3.1.1.4), no gene assigned.
- tetradecenoylcarnitine(5) [extracellular] → tetradecenoylcarnitine(5) [cytosol]. Transport of Tetradecanoyl Carnitine, no gene assigned.
- tetradecenoylcarnitine(5) [cytosol] → tetradecenoylcarnitine(5) [extracellular]. Transport of Tetradecanoyl Carnitine (reversible), no gene assigned.
- Na+ [extracellular] + tetradecenoylcarnitine(5) [extracellular] → Na+ [cytosol] + tetradecenoylcarnitine(5) [cytosol]. Transport of Tetradecanoyl Carnitine, Sodium Symport (reversible) (EC 3.1.1.4), no gene assigned.
- 12(S)-HPETE [cytosol] + ATP [cytosol] + H2O [cytosol] → 12(S)-HPETE [extracellular] + ADP [cytosol] + H+ [cytosol] + Pi [cytosol]. Transport of 12-Hydroperoxyeicosa-5, 8, 10, 14-Tetraenoate, by FATP (EC 3.1.1.4), no gene assigned.
- 12(S)-HPETE [extracellular] → 12(S)-HPETE [cytosol]. Transport of 12-Hydroperoxyeicosa-5, 8, 10, 14-Tetraenoate, by Diffusion, no gene assigned.
- 15(S)-HPETE [cytosol] + ATP [cytosol] + H2O [cytosol] → ADP [cytosol] + H+ [cytosol] + Pi [cytosol] + 15(S)-HPETE [extracellular]. Transport of 15(S)-HPETE, Active Transport (EC 3.1.1.4), no gene assigned.
- 15(S)-HPETE [extracellular] → 15(S)-HPETE [cytosol]. Transport of 15(S)-HPETE, Diffusion, no gene assigned.
- 21-hydroxypregnenolone [cytosol] + ATP [cytosol] + H2O [cytosol] → ADP [cytosol] + H+ [cytosol] + Pi [cytosol] + 21-hydroxypregnenolone [extracellular]. Transport of 21-Hydroxypregnenolone, Active Transport (EC 3.1.1.4), no gene assigned.
- 21-hydroxypregnenolone [extracellular] → 21-hydroxypregnenolone [cytosol]. Transport of 21-Hydroxypregnenolone, Diffusion (reversible) (EC 3.1.1.4), no gene assigned.
- 21-hydroxypregnenolone [cytosol] → 21-hydroxypregnenolone [extracellular]. Transport of 21-Hydroxypregnenolone, Diffusion (EC 3.1.1.4), no gene assigned.
- 4-hydroxyphenyllactate [cytosol] + H+ [cytosol] → H+ [extracellular] + 4-hydroxyphenyllactate [extracellular]. Transport of 3- (4-Hydroxyphenyl)Lactate (EC 3.1.1.4), no gene assigned.
- H+ [extracellular] + 4-hydroxyphenyllactate [extracellular] → 4-hydroxyphenyllactate [cytosol] + H+ [cytosol]. Transport of 3- (4-Hydroxyphenyl)Lactate (reversible) (EC 3.1.1.4), no gene assigned.
- 4-hydroxyphenyllactate [cytosol] + H+ [cytosol] → H+ [mitochondria] + 4-hydroxyphenyllactate [mitochondria]. Transport of 3-(4-Hydroxyphenyl)Lactate, Mitochondrial, no gene assigned.
- H+ [mitochondria] + 4-hydroxyphenyllactate [mitochondria] → 4-hydroxyphenyllactate [cytosol] + H+ [cytosol]. Transport of 3-(4-Hydroxyphenyl)Lactate, Mitochondrial (reversible), no gene assigned.
- 3-(3-Hydroxy-Phenyl)Propionate Hydroxy Derivative Glucuronide [cytosol] → 3-(3-Hydroxy-Phenyl)Propionate Hydroxy Derivative Glucuronide [extracellular]. Transport of 3- (3-Hydroxy-Phenyl)Propionate Hydroxy Derivative Glucuronide into Urine (EC 3.1.1.4), no gene assigned.
- 3-(3-Hydroxy-Phenyl)Propionate Hydroxy Derivative Glucuronide [extracellular] → 3-(3-Hydroxy-Phenyl)Propionate Hydroxy Derivative Glucuronide [cytosol]. Transport of 3- (3-Hydroxy-Phenyl)Propionate Hydroxy Derivative Glucuronide into Urine (reversible) (EC 3.1.1.4), no gene assigned.
- hydracrylate [cytosol] → hydracrylate [extracellular]. Transpot of 3-Hydroxypropionate (EC 3.1.1.4), no gene assigned.
- hydracrylate [extracellular] → hydracrylate [cytosol]. Transpot of 3-Hydroxypropionate (reversible) (EC 3.1.1.4), no gene assigned.
- hydracrylate [cytosol] → hydracrylate [mitochondria]. Transport of 3-Hydroxypropionate, Mitochondrial, no gene assigned.
- hydracrylate [mitochondria] → hydracrylate [cytosol]. Transport of 3-Hydroxypropionate, Mitochondrial (reversible), no gene assigned.
- 3-methoxytyramine [cytosol] → 3-methoxytyramine [extracellular]. Transport of 3-Methoxytyramine, Diffusion (EC 3.1.1.4), no gene assigned.
- 3-methoxytyramine [extracellular] → 3-methoxytyramine [cytosol]. Transport of 3-Methoxytyramine, Diffusion (reversible) (EC 3.1.1.4), no gene assigned.
- 3 3-methoxytyramine [cytosol] + 2 ATP [cytosol] + 2 H2O [cytosol] → 2 ADP [cytosol] + 2 H+ [cytosol] + 2 Pi [cytosol] + 3 3-methoxytyramine [extracellular]. 3-Methoxytyramine Secretion via Secretory Vesicle (ATP Driven), no gene assigned.
- 3-ureidoisobutyrate [cytosol] → 3-ureidoisobutyrate [extracellular]. Transport of 3-Ureidoisobutyrate, Diffusion (EC 3.1.1.4), no gene assigned.
- 3-ureidoisobutyrate [extracellular] → 3-ureidoisobutyrate [cytosol]. Transport of 3-Ureidoisobutyrate, Diffusion (reversible) (EC 3.1.1.4), no gene assigned.
- 4-acetamidobutanoate [extracellular] → 4-acetamidobutanoate [cytosol]. Diffusion of 4-Acetamidobutanoate (EC 3.1.1.4), no gene assigned.
- 4-acetamidobutanoate [cytosol] → 4-acetamidobutanoate [extracellular]. Diffusion of 4-Acetamidobutanoate (reversible) (EC 3.1.1.4), no gene assigned.
- gamma-butyrobetaine [cytosol] + Na+ [cytosol] → Na+ [extracellular] + gamma-butyrobetaine [extracellular]. Transport of 4- (Trimethylammonio)Butanoate, Sodium Symport (EC 3.1.1.4), no gene assigned.
- Na+ [extracellular] + gamma-butyrobetaine [extracellular] → gamma-butyrobetaine [cytosol] + Na+ [cytosol]. Transport of 4- (Trimethylammonio)Butanoate, Sodium Symport (reversible) (EC 3.1.1.4), no gene assigned.